One subsystem of Path2Models BMID000000142607, a genome-scale metabolic model of Bifidobacterium breve (strain NCIMB 8807 / UCC2003): 1 reaction and 1 gene.
The model assigns no subsystems; reactions are grouped by the KEGG pathway of their KEGG reaction, so a group may be only a fragment of its pathway. Arrows are two-way because the pipeline did not curate directions.

1. Benzoyl phosphate phosphohydrolase, EC 3.6.1.7
   H2O + Benzoyl phosphate <=> 2 H(+) + benzoate + phosphate  (intracellular)
   Genes: Bbr_1286
   KEGG R01421

Subsystem: Aminobenzoate degradation